Path2Models BMID000000140637: Penicillin and cephalosporin biosynthesis
Organism: Flavobacterium johnsoniae (strain ATCC 17061 / DSM 2064 / UW101)
3 reactions and 4 genes.
The model assigns no subsystems; reactions are grouped by the KEGG pathway of their KEGG reaction, so a group may be only a fragment of its pathway. Arrows are two-way because the pipeline did not curate directions.

1. Penicillin amidohydrolase (MNXR56509_i), EC 3.5.1.11
   H2O + penicillin <=> 6-aminopenicillanic acid zwitterion + fatty acid anion  (intracellular)
   Genes: FJOH_RS02650

2. Penicillin hydrolase (MNXR60099_i), EC 3.5.2.6
   H2O + penicillin <=> penicilloic acid  (intracellular)
   Genes: FJOH_RS02435 or FJOH_RS18030

3. Acyl-CoA:isopenicillin N N-acyltransferase (MNXR60098_i), EC 2.3.1.164
   CoA + L-2-aminoadipate + penicillin <=> isopenicillin N(1-) + H2O + acyl-CoA  (intracellular)
   Genes: FJOH_RS05605